AGORA2 Streptococcus mutans NFSM1: Purine catabolism
Organism: Streptococcus mutans NFSM1
15 reactions and 16 genes.

1. 5aizc decarboxylase (5AIZCDC), EC 4.1.1.21
   5-amino-1-(5-phospho-D-ribosyl)imidazole-4-carboxylate + proton -> 5-amino-1-(5-phospho-D-ribosyl)imidazole + Carbon dioxide  (cytosol)
   Genes: (SMU68_RS02465 and SMU68_RS02460) or SMU68_RS02460 or SMU68_RS02465
   MetaNetX MNXR81638

2. 5-Hydroxyisourate amidohydrolase (5HISAH)
   5-Hydroxyisourate + Water <-> 5-Hydroxy-2-oxo-4-ureido-2,5-dihydro-1H-imidazole-5-carboxylate + proton  (cytosol)
   Genes: WP_002285473.1 or SMU68_RS02990

3. Adenosine Deaminase (ADA), EC 3.5.4.4
   Adenosine + Water + proton -> Inosine + Ammonium  (cytosol)
   Genes: WP_002267283.1 or SMU68_RS05820
   Rhea 24411; KEGG R01560; MetaNetX MNXR95432

4. Purine-Nucleoside Phosphorylase (Inosine) (PUNP5), EC 2.4.2.1, 2.4.2.15
   Inosine + hydrogenphosphate <-> Hypoxanthine + alpha-D-Ribose 1-phosphate  (cytosol)
   Genes: (SMU68_RS05445 or SMU68_RS05435) or (WP_002285288.1 or WP_002264102.1)
   Rhea 27649; KEGG R01863; MetaNetX MNXR103347

5. Purine-Nucleoside Phosphorylase (Deoxyinosine) (PUNP6), EC 2.4.2.1, 2.4.2.4
   Deoxyinosine + hydrogenphosphate <-> 2-Deoxy-D-ribose 1-phosphate + Hypoxanthine  (cytosol)
   Genes: (SMU68_RS05435 or SMU68_RS05445) or (WP_002285288.1 or WP_002264102.1)
   Rhea 27753; KEGG R02748; MetaNetX MNXR103348

6. Purine-Nucleoside Phosphorylase (Deoxyadenosine) (PUNP2), EC 2.4.2.1
   2-deoxyadenosine + hydrogenphosphate <-> 2-Deoxy-D-ribose 1-phosphate + Adenine  (cytosol)
   Genes: (SMU68_RS05445 or SMU68_RS05435) or (WP_002264102.1 or WP_002285288.1)
   Rhea 27745; KEGG R02557; MetaNetX MNXR103344

7. Purine-Nucleoside Phosphorylase (Deoxyguanosine) (PUNP4), EC 2.4.2.1, 2.4.2.4
   Deoxyguanosine + hydrogenphosphate <-> 2-Deoxy-D-ribose 1-phosphate + Guanine  (cytosol)
   Genes: (SMU68_RS05445 or SMU68_RS05435) or (WP_002285288.1 or WP_002264102.1)
   Rhea 27741; KEGG R01969; MetaNetX MNXR103346

8. Guanine Deaminase (GUAD), EC 3.5.4.3
   Guanine + Water + proton -> Ammonium + Xanthine  (cytosol)
   Genes: SMU68_RS05820 or WP_002267283.1
   Rhea 14668; KEGG R01676; MetaNetX MNXR100464

9. Xanthine hydrolysis (XNTHNH)
   Water + Xanthine <-> 5-Ureido-4-imidazole carboxylate + proton  (cytosol)
   Genes: SMU68_RS03010

10. Xanthine phosphoribosyltransferase, reversible (XPPTr), EC 2.4.2.22, 2.4.2.8
   Diphosphate + Xanthosine 5-phosphate <-> 5-Phospho-alpha-D-ribose 1-diphosphate + Xanthine  (cytosol)
   Genes: SMU68_RS03110 or hpt
   MetaNetX MNXR70076

11. Purine-Nucleoside Phosphorylase (Guanosine) (PUNP3), EC 2.4.2.1, 2.4.2.15
   Guanosine + hydrogenphosphate <-> Guanine + alpha-D-Ribose 1-phosphate  (cytosol)
   Genes: (SMU68_RS05445 or SMU68_RS05435) or (WP_002285288.1 or WP_002264102.1)
   Rhea 13236; KEGG R02147; MetaNetX MNXR103345

12. Purine nucleoside:orthophosphate ribosyltransferase (PNSDOPRT)
   Nebularine + hydrogenphosphate <-> Purine + alpha-D-Ribose 1-phosphate  (cytosol)
   Genes: WP_002285288.1 or WP_002264102.1

13. Urate-3-ribonucleoside:orthophosphate D-ribosyltransferase (URNRT)
   hydrogenphosphate + Urate-3-ribonucleoside <-> alpha-D-Ribose 1-phosphate + Urate  (cytosol)
   Genes: WP_002285125.1 or SMU68_RS07520

14. N-Formiminoglycine hydroxylase (FGLYH)
   N-Formimidoylglycine <-> 4-Imidazolone + Water + proton  (cytosol)
   Genes: SMU68_RS03010

15. 5-Nucleotidase (IMP) (NTD11), EC 3.1.3.5, 3.1.3.99
   Water + IMP -> Inosine + hydrogenphosphate  (cytosol)
   Genes: SMU68_RS02985
   Rhea 27721; KEGG R01126; MetaNetX MNXR102030